One subsystem of AGORA2 Lactococcus lactis subsp lactis IO 1, a genome-scale metabolic model of Lactococcus lactis subsp lactis IO 1, version 2.01: 56 reactions and 26 genes.
Reactions are grouped by the subsystem they have in other AGORA2 strains.

- 2,3-cyclic UMP(1-) + H2O => 3-UMP(2-) + H+ in the cytoplasm. 2,3-Cyclic UMP 3-nucleotidohydrolase (EC 3.1.4.16), encoded by LILO_RS01415 or LILO_RS05195. MetaNetX MNXR34.
- 2,3-Cyclic CMP + H2O => 3-cmp + H+ in the cytoplasm. 2,3-Cyclic CMP 3-nucleotidohydrolase (EC 3.1.4.16), encoded by LILO_RS05195 or LILO_RS01415. MetaNetX MNXR35.
- 2,3-Cyclic AMP + H2O => 3-AMP(2-) + H+ in the cytoplasm. 2,3-Cyclic AMP 3-nucleotidohydrolase (EC 3.1.4.16), encoded by LILO_RS01415 or LILO_RS05195. MetaNetX MNXR36.
- 2,3-Cyclic GMP + H2O => 3-GMP + H+ in the cytoplasm. 2,3-Cyclic GMP 3-nucleotidohydrolase (EC 3.1.4.16), encoded by LILO_RS01415 or LILO_RS05195. MetaNetX MNXR37.
- AMP + ATP <=> 2 ADP in the cytoplasm. Adenylate Kinase (EC 2.7.4.3), encoded by 1046624.4.2147_17.peg. Rhea 12976; KEGG R00127; MetaNetX MNXR95450.
- AMP + dTTP <=> ADP + dTDP in the cytoplasm. adenylate kinase (dTTP), encoded by 1046624.4.2147_17.peg.
- AMP + triphosphate(5-) <=> ADP + Diphosphate in the cytoplasm. adenylate kinase (Inorganic triphosphate) (EC 2.7.4.3), encoded by LILO_RS10680. MetaNetX MNXR480.
- AMP + GTP <=> ADP + GDP in the cytoplasm. Adentylate Kinase (GTP) (EC 2.7.4.10, 2.7.4.4), encoded by 1046624.4.2147_17.peg. MetaNetX MNXR95452.
- ATP => 3,5-cyclic AMP(1-) + Diphosphate in the cytoplasm. Adenylate Cyclase (EC 4.6.1.1), encoded by LILO_RS01740 or LILO_RS01740. Rhea 15392; KEGG R00089; MetaNetX MNXR95444.
- ADPribose + H2O => AMP + 2 H+ + alpha-D-Ribose 5-phosphate in the cytoplasm. ADPribose Diphosphatase (EC 3.6.1.13), encoded by LILO_RS09730. MetaNetX MNXR95480.
- H2O + adenosine 3,5-bismonophosphate(4-) => AMP + phosphate in the cytoplasm. 3, 5-Bisphosphate Nucleotidase (EC 3.1.3.7, 3.1.3.97), no gene assigned. Rhea 10043; KEGG R00188; MetaNetX MNXR96321.
- ATP + Ammonium + UTP => ADP + CTP + 2 H+ + phosphate in the cytoplasm. CTP Synthase (NH3) (EC 6.3.4.2), encoded by LILO_RS02150. Rhea 16600; KEGG R00571; MetaNetX MNXR96944.
- AMP + CTP <=> ADP + CDP in the cytoplasm. adenylate kinase (CTP), encoded by 1046624.4.2147_17.peg.
- ATP + CMP <=> ADP + CDP in the cytoplasm. Cytidylate Kinase (CMP) (EC 2.7.4.14, 2.7.4.25), encoded by LILO_RS08700. Rhea 11603; KEGG R00512; MetaNetX MNXR97047.
- CDP + Reduced thioredoxin => dCDP + H2O + Oxidized thioredoxin in the cytoplasm. Ribonucleoside-Diphosphate Reductase (CDP) (EC 1.17.4.1), encoded by LILO_RS04845 and LILO_RS04850 and LILO_RS04855. KEGG R02024; MetaNetX MNXR104064.
- AMP + dCTP <=> ADP + dCDP in the cytoplasm. adenylate kinase (dCTP), encoded by 1046624.4.2147_17.peg.
- ATP + dCMP <=> ADP + dCDP in the cytoplasm. Cytidylate Kinase (dCMP) (EC 2.7.4.13, 2.7.4.14, 2.7.4.25), encoded by LILO_RS08700. Rhea 25097; KEGG R01665; MetaNetX MNXR97053.
- CTP + Reduced thioredoxin => dCTP + H2O + Oxidized thioredoxin in the cytoplasm. ribonucleoside-triphosphate reductase (CTP) (EC 1.17.4.2), encoded by LILO_RS01230. KEGG R02022; MetaNetX MNXR104076.
- ATP + Cytidine => ADP + CMP + H+ in the cytoplasm. ATPcytidine 5-Phosphotransferase (EC 2.7.1.213, 2.7.1.48), encoded by LILO_RS08490. Rhea 24677; KEGG R00513; MetaNetX MNXR97041.
- Cytidine + GTP => CMP + GDP + H+ in the cytoplasm. cytidine kinase (GTP) (EC 2.7.1.213, 2.7.1.48), encoded by LILO_RS08490. Rhea 28165; KEGG R00517; MetaNetX MNXR97042.
- Cytidine + ITP(3-) => CMP + H+ + IDP(3-) in the cytoplasm. ITPcytidine 5-phosphotransferase (EC 2.7.4.14), encoded by LILO_RS08700. MetaNetX MNXR73711.
- Cytidine + UTP => CMP + H+ + UDP in the cytoplasm. UTPcytidine 5-phosphotransferase (EC 2.7.1.48), encoded by LILO_RS08490. MetaNetX MNXR73672.
- ATP + Deoxyuridine => ADP + dUMP + H+ in the cytoplasm. Deoxyuridine Kinase (ATP:Deoxyuridine) (EC 2.7.1.145, 2.7.1.21), encoded by LILO_RS02615. Rhea 28209; KEGG R02099; MetaNetX MNXR97817.
- dUMP + 5,10-Methylenetetrahydrofolate => 7,8-Dihydrofolate + dTMP in the cytoplasm. Thymidylate Synthase (EC 2.1.1.45), encoded by 1046624.4.1532_20.peg. KEGG R02101; MetaNetX MNXR104889.
- ATP + dTMP => ADP + dTDP in the cytoplasm. DTMP Kinase (EC 2.7.4.12, 2.7.4.13, 2.7.4.9), encoded by LILO_RS01910. Rhea 13520; KEGG R02094; MetaNetX MNXR97804.
- Deoxyuridine + phosphate <=> 2-Deoxy-D-ribose 1-phosphate + uracil in the cytoplasm. Deoxyuridine Phosphorylase (EC 2.4.2.1, 2.4.2.2, 2.4.2.3, 2.4.2.4), encoded by LILO_RS04630 or LILO_RS07040. Rhea 22827; KEGG R02484; MetaNetX MNXR97818.
- AMP + H2O => Adenosine + phosphate in the cytoplasm. 5-Nucleotidase (AMP) (EC 3.1.3.5), encoded by LILO_RS05195. Rhea 29378; KEGG R00183; MetaNetX MNXR102037.
- Adenosine + phosphate <=> Adenine + alpha-D-Ribose 1-phosphate in the cytoplasm. Purine-Nucleoside Phosphorylase (Adenosine) (EC 2.4.2.1), encoded by LILO_RS04630. Rhea 27645; KEGG R01561; MetaNetX MNXR103343.
- phosphate + xanthosine <=> alpha-D-Ribose 1-phosphate + Xanthine in the cytoplasm. Purine-Nucleoside Phosphorylase (Xanthosine) (EC 2.4.2.-, 2.4.2.1), encoded by LILO_RS04630. Rhea 27641; KEGG R02297; MetaNetX MNXR103349.
- ADP + Reduced thioredoxin => dADP + H2O + Oxidized thioredoxin in the cytoplasm. Ribonucleoside-Diphosphate Reductase (ADP) (EC 1.17.4.1), encoded by LILO_RS04855 and LILO_RS04850 and LILO_RS04845. KEGG R02017; MetaNetX MNXR104060.
- AMP + dATP <=> ADP + dADP in the cytoplasm. adenylate kinase (dATP), encoded by 1046624.4.2147_17.peg.
- dATP + GMP <=> dADP + GDP in the cytoplasm. guanylate kinase (GMPdATP) (EC 2.7.4.8), encoded by LILO_RS09815. MetaNetX MNXR69139.
- ATP + dAMP(2-) <=> ADP + dADP in the cytoplasm. ATP:AMP Phosphotransferase Ec:2.7.4.11, encoded by LILO_RS10680. MetaNetX MNXR68634.
- GDP + Reduced thioredoxin => dGDP + H2O + Oxidized thioredoxin in the cytoplasm. Ribonucleoside-Diphosphate Reductase (GDP) (EC 1.17.4.1), encoded by LILO_RS04850 and LILO_RS04855 and LILO_RS04845. KEGG R02019; MetaNetX MNXR104062.
- AMP + dGTP <=> ADP + dGDP in the cytoplasm. adenylate kinase (dGTP), encoded by 1046624.4.2147_17.peg.
- ATP + dGMP <=> ADP + dGDP in the cytoplasm. Deoxyguanylate Kinase (dGMP:ATP) (EC 2.7.4.12, 2.7.4.13, 2.7.4.8), encoded by LILO_RS09815. Rhea 12700; KEGG R02090; MetaNetX MNXR97320.
- Reduced thioredoxin + UDP => dUDP + H2O + Oxidized thioredoxin in the cytoplasm. Ribonucleoside-Diphosphate Reductase (UDP) (EC 1.17.4.1), encoded by LILO_RS04850 and LILO_RS04855 and LILO_RS04845. KEGG R02018; MetaNetX MNXR104066.
- AMP + dUTP <=> ADP + dUDP in the cytoplasm. adenylate kinase (dUTP), encoded by 1046624.4.2147_17.peg.
- ATP + Reduced thioredoxin => dATP + H2O + Oxidized thioredoxin in the cytoplasm. ribonucleoside-triphosphate reductase (ATP) (EC 1.17.4.2), encoded by LILO_RS01230. KEGG R02014; MetaNetX MNXR104070.
- GTP + Reduced thioredoxin => dGTP + H2O + Oxidized thioredoxin in the cytoplasm. ribonucleoside-triphosphate reductase (GTP) (EC 1.17.4.2), encoded by LILO_RS01230. KEGG R02020; MetaNetX MNXR104073.
- Reduced thioredoxin + UTP => dUTP + H2O + Oxidized thioredoxin in the cytoplasm. ribonucleoside-triphosphate reductase (UTP) (EC 1.17.4.2), encoded by LILO_RS01230. KEGG R02023; MetaNetX MNXR104079.
- ATP + Thymidine => ADP + dTMP + H+ in the cytoplasm. Thymidine Kinase (ATP:Thymidine) (EC 2.7.1.145, 2.7.1.21), encoded by LILO_RS02615. KEGG R01567; MetaNetX MNXR104885.
- ATP + UMP <=> ADP + UDP in the cytoplasm. UMP Kinase (EC 2.7.4.14, 2.7.4.22, 2.7.4.4), no gene assigned. KEGG R00158; MetaNetX MNXR105118.
- AMP + UTP <=> ADP + UDP in the cytoplasm. Uridine triphosphate:AMP phosphotransferase (EC 2.7.4.10), encoded by 1046624.4.2147_17.peg. MetaNetX MNXR73615.
- L-aspartate + GTP + IMP => N6-(1,2-Dicarboxyethyl)-AMP + GDP + 2 H+ + phosphate in the cytoplasm. Adenylosuccinate Synthase (EC 6.3.4.4), encoded by 1046624.4.2024.peg. Rhea 15756; KEGG R01135; MetaNetX MNXR95495.
- 2-deoxyadenosine + H2O + H+ => Deoxyinosine + Ammonium in the cytoplasm. Deoxyadenosine Deaminase (EC 3.5.4.4), encoded by LILO_RS01325. Rhea 28193; KEGG R02556; MetaNetX MNXR97076.
- ATP + 2-deoxyadenosine => ADP + dAMP(2-) + H+ in the cytoplasm. Deoxyadenosine Kinase (EC 2.7.1.145, 2.7.1.74, 2.7.1.76), encoded by (LILO_RS05520 or LILO_RS02180) and (LILO_RS05520 or LILO_RS02180). Rhea 23455; KEGG R02089; MetaNetX MNXR97079.
- dAMP(2-) + H2O => 2-deoxyadenosine + phosphate in the cytoplasm. 5-Nucleotidase (dAMP) (EC 3.1.3.5, 3.1.3.89), encoded by LILO_RS05195. Rhea 29374; KEGG R02088; MetaNetX MNXR102036.
- ATP + GMP <=> ADP + GDP in the cytoplasm. Guanylate Kinase (GMP:ATP) (EC 2.7.4.8), encoded by LILO_RS09815. Rhea 20783; KEGG R00332; MetaNetX MNXR100144.
- GMP + 2 H+ + NADPH => IMP + NADP+ + Ammonium in the cytoplasm. GMP Reductase (EC 1.7.1.7), encoded by 1046624.4.1090.peg. Rhea 17188; KEGG R01134; MetaNetX MNXR100382.
- H2O + IMP + NAD+ => H+ + NADH + Xanthosine 5-phosphate in the cytoplasm. IMP Dehydrogenase (EC 1.1.1.205), encoded by 1046624.4.1464_21.peg. Rhea 11711; KEGG R01130; MetaNetX MNXR100830.
- ATP + L-glutamine + H2O + Xanthosine 5-phosphate => AMP + L-glutamate + GMP + 2 H+ + Diphosphate in the cytoplasm. GMP Synthase (EC 6.3.5.2), encoded by 1046624.4.193_17.peg. Rhea 11683; KEGG R01231; MetaNetX MNXR100384.
- GMP + H2O => Guanosine + phosphate in the cytoplasm. 5-Nucleotidase (GMP) (EC 3.1.3.5), encoded by LILO_RS05195. Rhea 27717; KEGG R01227; MetaNetX MNXR100381.
- H2O + Xanthosine 5-phosphate => phosphate + xanthosine in the cytoplasm. 5-Nucleotidase (XMP) (EC 3.1.3.5), encoded by LILO_RS05195. Rhea 28533; KEGG R02719; MetaNetX MNXR102029.
- dGMP + H2O => Deoxyguanosine + phosphate in the cytoplasm. 5-Nucleotidase (dGMP) (EC 3.1.3.5, 3.1.3.89), encoded by LILO_RS05195. Rhea 29382; KEGG R01968; MetaNetX MNXR102038.
- ATP + Deoxyguanosine => ADP + dGMP + H+ in the cytoplasm. ATP:Deoxyguanosine 5-Phosphotransferase (EC 2.7.1.113), encoded by (LILO_RS02180 or LILO_RS05520) and (LILO_RS02180 or LILO_RS05520). MetaNetX MNXR1527.

Genes: LILO_RS01415, LILO_RS05195, 1046624.4.2147_17.peg, LILO_RS10680, LILO_RS01740, LILO_RS09730, 1046624.4.2024.peg, LILO_RS02150, LILO_RS08490, LILO_RS08700, LILO_RS01325, LILO_RS05520, LILO_RS02180, LILO_RS09815, LILO_RS01910, LILO_RS02615, LILO_RS04630, LILO_RS07040, 1046624.4.1090.peg, 1046624.4.193_17.peg, 1046624.4.1464_21.peg, LILO_RS04855, LILO_RS04850, LILO_RS04845, LILO_RS01230, 1046624.4.1532_20.peg

Subsystem: Nucleotide interconversion